iCbes, Genome-scale metabolic model of Cladicellulosiruptor bescii (zhanglab/GEM-iCbes): "Starch and sucrose metabolism"
Organism: an organism or community that the file does not name
6 reactions and 7 genes.

1. cellobiose glucohydrolase (R00306), EC 3.2.1.21, 3.2.1.74
   H2O + Cellobiose => 2 D-Glucose  (cytosol)
   Genes: Athe_0458

2. ATP:D-fructose 6-phosphotransferase (R00760), EC 2.7.1.1, 2.7.1.4
   ATP + D-Fructose <=> ADP + H+ + D-Fructose 6-phosphate  (cytosol)
   Genes: Athe_2118

3. Maltose:phosphate 1-beta-D-glucosyltransferase (R01555), EC 2.4.1.1
   Orthophosphate + Maltose => D-Glucose + D-Glucose 1-phosphate  (cytosol)
   Genes: Athe_0554 or Athe_2576

4. ATP:alpha-D-glucose-1-phosphate adenylyltransferase (R00948), EC 2.7.7.27
   ATP + H+ + D-Glucose 1-phosphate <=> Diphosphate + ADP-glucose  (cytosol)
   Genes: Athe_0556 and Athe_0557

5. 1,4-alpha-D-Glucan:1,4-alpha-D-glucan 6-alpha-D-(1,4-alpha-D-glucano)-transferase (R02110), EC 2.4.1.18
   Amylose(n=8) => Starch (n=4)  (cytosol)
   Genes: Athe_0558

6. glycogen branching enzyme (R02110_kz), EC 2.4.1.18
   Amylose(n=8) => Glycogen  (cytosol)
   Genes: Athe_0558